Pathway: beta-Lactam resistance - Marivivens sp. LCG002
KEGG pathway malc01501
Organism: Marivivens sp. LCG002 (Prokaryotes > Bacteria > Alphaproteobacteria > Marivivens)
Genes are placed on KEGG's reference pathway by orthology. The organism may not use every step.
Class: Human Diseases > Drug resistance: antimicrobial

Interactions and regulation (reference wiring, genes placed by orthology):
  Key: -> activation, -| inhibition, => induced expression, =| repressed expression, --- binding, -+- dissociation, ..> indirect effect, -/- lost interaction, ... state change.
  beta-Lactam antibiotics -| QQG91_05010 [mrcA]; mrdA; QQG91_04150 [ftsI]; QQG91_10745 [tolC]
  beta-Lactam antibiotics -> oppB group (oppB, QQG91_11810 [oppA], QQG91_11800 [oppC], QQG91_11795 [oppD], QQG91_11790 [oppF]) (indirect effect)
  oppB group -> QQG91_05320 [nagZ]/QQG91_06345 [nagZ]/QQG91_12030 [nagZ] (indirect effect)

Genes:
  QQG91_05320: glycoside hydrolase family 3 N-terminal domain-containing protein [K01207; EC 3.2.1.52]
  QQG91_06345: glycoside hydrolase family 3 N-terminal domain-containing protein [K01207; EC 3.2.1.52]
  QQG91_12030: glycoside hydrolase family 3 N-terminal domain-containing protein [K01207; EC 3.2.1.52]
  QQG91_11810: peptide ABC transporter substrate-binding protein [K15580]
  oppB (QQG91_11805): (GenBank) oligopeptide ABC transporter permease OppB [K15581]
  QQG91_11800: ABC transporter permease subunit [K15582]
  QQG91_11795: ATP-binding cassette domain-containing protein [K15583]
  QQG91_11790: ATP-binding cassette domain-containing protein [K10823]
  QQG91_10745: TolC family outer membrane protein [K12340]
  QQG91_05010: PBP1A family penicillin-binding protein [K05366; EC 2.4.99.28, 3.4.16.4]
  mrdA (QQG91_01825): (GenBank) penicillin-binding protein 2 [K05515; EC 3.4.16.4]
  QQG91_04150: penicillin-binding protein 2 [K03587; EC 3.4.16.4]
